Pathway: Nucleotide excision repair - Bacillus sp. BS34A
KEGG pathway bacl03420
Organism: Bacillus sp. BS34A (Prokaryotes > Bacteria > Bacilli > Bacillus)
Projected from a reference pathway through KEGG orthologs, so not all of it need apply to this organism.
Class: Genetic Information Processing > Replication and repair

Nucleotide excision repair (NER) is a mechanism to recognize and repair bulky DNA damage caused by compounds, environmental carcinogens, and exposure to UV-light. In humans hereditary defects in the NER pathway are linked to at least three diseases: xeroderma pigmentosum (XP), Cockayne syndrome (CS), and trichothiodystrophy (TTD). The repair of damaged DNA involves at least 30 polypeptides within two different sub-pathways of NER known as transcription-coupled repair (TCR-NER) and global genome repair (GGR-NER). TCR refers to the expedited repair of lesions located in the actively transcribed strand of genes by RNA polymerase II (RNAP II). In GGR-NER the first step of damage recognition involves XPC-hHR23B complex together with XPE complex (in prokaryotes, uvrAB complex). The following steps of GGR-NER and TCR-NER are similar.

## Genes
* mfd (BS34A_00720): transcription-repair-coupling factor [K03723; EC 5.6.2.4]
* uvrA (BS34A_38260): UvrABC system protein A [K03701]
* uvrB (BS34A_38270): UvrABC system protein B [K03702]
* uvrC_1 (BS34A_31080): UvrABC system protein C [K03703]
* yjcD (BS34A_13060): ATP-dependent DNA helicase [K03657; EC 5.6.2.4]
* helD (BS34A_36510): helicase IV [K03657; EC 5.6.2.4]
* pcrA (BS34A_07580): ATP-dependent DNA helicase PcrA [K03657; EC 5.6.2.4]
* polA (BS34A_31720): DNA polymerase I [K02335; EC 2.7.7.7]
* ligA (BS34A_07590): DNA ligase [K01972; EC 6.5.1.2]
